One subsystem of S1SBMLmodel (Benjamin-Reyes-S/MitoCore-curation-workflow), a genome-scale metabolic model of Homo sapiens: 24 reactions and 31 genes.

1. ASNtm Unknown amino acid carrier - L-Asparagine
   L-Asparagine [cytosol] <=> L-Asparagine [mitochondrion]
   Genes: (SLC7A8 and SLC3A2) or SLC7A2 or SLC7A5 or SLC36A1 or SLC7A1 or SLC43A1 or SLC7A7 or SLC7A3 or SLC43A2

2. r1437 Unknown amino acid carrier - L-Cysteine
   L-Cysteine [cytosol] <=> L-Cysteine [mitochondrion]
   Genes: GOT2

3. GLNtm Unknown amino acid carrier - L-Glutamine
   L-Glutamine [cytosol] <=> L-Glutamine [mitochondrion]
   Genes: (SLC7A8 and SLC3A2) or SLC7A2 or SLC7A5 or SLC36A1 or SLC7A1 or SLC43A1 or SLC7A7 or SLC7A3 or SLC43A2

4. PROtm Unknown amino acid carrier - L-Proline
   L-Proline [cytosol] <=> L-Proline [mitochondrion]
   Genes: unknown gene

5. r1078 Unknown amino acid carrier - L-Tyrosine
   L-Tyrosine [cytosol] <=> L-Tyrosine [mitochondrion]
   Genes: (SLC7A8 and SLC3A2) or SLC7A2 or SLC7A5 or SLC16A10 or SLC36A1 or SLC7A1 or SLC43A1 or SLC7A7 or SLC7A3 or SLC43A2

6. r1436 Unknown amino acid carrier - L-Methionine
   L-Methionine [cytosol] <=> L-Methionine [mitochondrion]
   Genes: unknown gene

7. r1455 Unknown amino acid carrier - L-Phenylalanine
   L-Phenylalanine [cytosol] <=> L-Phenylalanine [mitochondrion]
   Genes: unknown gene

8. TRPtm MitoCore Unknown amino acid carrier - L-Tryptophan
   L-Tryptophan [cytosol] <=> L-Tryptophan [mitochondrion]
   Genes: unknown gene

9. GLYtm Unknown amino acid carrier - Glycine
   Glycine [cytosol] <=> Glycine [mitochondrion]
   Genes: SLC25A38

10. ILEt5m Unknown amino acid carrier - L-Isoleucine
   L-Isoleucine [cytosol] <=> L-Isoleucine [mitochondrion]
   Genes: unknown gene

11. LEUt5m Unknown amino acid carrier - L-Leucine
   L-Leucine [cytosol] <=> L-Leucine [mitochondrion]
   Genes: unknown gene

12. VALt5m Unknown amino acid carrier - L-Valine
   L-Valine [cytosol] <=> L-Valine [mitochondrion]
   Genes: (SLC7A8 and SLC3A2) or SLC7A2 or SLC7A5 or SLC36A1 or SLC7A1 or SLC43A1 or SLC7A7 or SLC7A3 or SLC43A2

13. r1434 Unknown amino acid carrier - L-Alanine
   L-Alanine [cytosol] <=> L-Alanine [mitochondrion]
   Genes: unknown gene

14. r1435 Unknown amino acid carrier - L-Serine
   L-Serine [cytosol] <=> L-Serine [mitochondrion]
   Genes: (SLC7A8 and SLC3A2) or SLC7A2 or SLC7A5 or SLC36A1 or SLC7A10 or SLC7A1 or SLC43A1 or SLC7A7 or SLC7A3 or SLC43A2

15. r1440 Unknown amino acid carrier - L-Threonine
   L-Threonine [cytosol] <=> L-Threonine [mitochondrion]
   Genes: unknown gene

16. BALAtmr Beta-alanine reversible mitochondrial transport (diffusion)
   beta-Alanine [cytosol] <=> beta-Alanine [mitochondrion]
   Genes: unknown gene

17. UREAtm Urea transport
   Urea [cytosol] <=> Urea [mitochondrion]
   Genes: AQP9

18. FUMtmB MitoCore Fumarate transport
   Fumarate [mitochondrion] + 1.64 Proton Motive Force [cytosol] => Fumarate [cytosol] + 1.64 Proton Motive Force [mitochondrion]
   Genes: SLC25A10

19. BHBtmB MitoCore (R)-3-Hydroxybutanoate mitochondrial transport
   (R)-3-Hydroxybutanoate [cytosol] + 0.82 Proton Motive Force [mitochondrion] <=> (R)-3-Hydroxybutanoate [mitochondrion] + 0.82 Proton Motive Force [cytosol]
   Genes: SLC16A8 or SLC16A6 or SLC16A7 or SLC16A3 or SLC16A1 or SLC16A4 or SLC16A5

20. PPAtmB MitoCore Propanoate mitochondrial transport
   Propanoate [cytosol] + 0.82 Proton Motive Force [mitochondrion] <=> Propanoate [mitochondrion] + 0.82 Proton Motive Force [cytosol]
   Genes: unknown gene

21. BUTt2mB MitoCore Butyrate mitochondrial transport
   Butanoic acid [cytosol] + 0.82 Proton Motive Force [mitochondrion] <=> Butanoic acid [mitochondrion] + 0.82 Proton Motive Force [cytosol]
   Genes: SLC16A1

22. FORt2mB MitoCore Formate mitochondrial transport
   Formate [mitochondrion] + 0.82 Proton Motive Force [cytosol] <=> Formate [cytosol] + 0.82 Proton Motive Force [mitochondrion]
   Genes: unknown gene

23. r0962B MitoCore Folate mitochondrial transport
   Folate [cytosol] + 0.82 Proton Motive Force [mitochondrion] <=> Folate [mitochondrion] + 0.82 Proton Motive Force [cytosol]
   Genes: unknown gene

24. CHLtmB MitoCore Choline mitochondrial transport
   Choline [cytosol] + 0.82 Proton Motive Force [cytosol] <=> Choline [mitochondrion] + 0.82 Proton Motive Force [mitochondrion]
   Genes: SLC44A1 or SLC22A2 or SLC44A2 or SLC44A5 or SLC44A3 or SLC22A1 or SLC22A5 or SLC44A4

Subsystem: Mitochondrial transporters - uncharacterised